One subsystem of HOP62 (SysBioChalmers/EnzymeConstrained_humanModels), a genome-scale metabolic model of Homo sapiens: 38 reactions and 55 genes.

1. HMR_3905, EC 1.1.1.1, 1.1.1.71
   ethanol + NAD+ => acetaldehyde + H+ + NADH  (cytosol)
   Genes: PTGR3 or ADH5
   Evidence: PMID 10868354, 12491384, 12818203, 14674758, 15289102, 15299346, 15327949, 15682493, 15713978

2. HMR_4283, EC 1.2.1.5
   acetaldehyde + H2O + NADP+ => acetate + 2 H+ + NADPH  (cytosol)
   Genes: ALDH3B1 or ALDH3A1 or ALDH1A3
   Evidence: PMID 16411662, 2060039, 7779080, 8155713, 8605195, 9228057

3. HMR_4097, EC 6.2.1.1
   acetate + ATP + CoA => acetyl-CoA + AMP + PPi  (cytosol)
   Genes: ACSS2
   Evidence: PMID 10843999, 11150295, 2884217, 4737256, 5995

4. HMR_4133, EC 6.2.1.1
   acetate + ATP + H+ => acetyl adenylate + PPi  (cytosol)
   Genes: ACSS2
   Evidence: PMID 10843999, 14086739, 238571, 2901103

5. HMR_4108, EC 6.2.1.1
   acetyl adenylate + CoA => acetyl-CoA + AMP + H+  (cytosol)
   Genes: ACSS2
   Evidence: PMID 10843999, 14086739, 238571, 2901103

6. HMR_3907, EC 1.1.1.2
   ethanol + NADP+ => acetaldehyde + H+ + NADPH  (cytosol)
   Genes: AKR1A1

7. HMR_4281, EC 1.1.1.27
   H+ + NADH + pyruvate <=> L-lactate + NAD+  (peroxisome)
   Genes: LDHB or LDHA or UEVLD or LDHC
   Evidence: PMID 12042361, 17045662, 7449128, 9927705

8. HMR_8357, EC 1.2.1.3
   acetaldehyde + H2O + NAD+ => acetate + 2 H+ + NADH  (mitochondria)
   Genes: ALDH3A2 or ALDH2 or ALDH1B1 or ALDH9A1 or ALDH7A1

9. HMR_4099, EC 6.2.1.1
   acetate + ATP + CoA => acetyl-CoA + AMP + PPi  (mitochondria)
   Genes: ACSS3 or ACSS1
   Evidence: PMID 10843999, 11150295, 2884217, 4737256, 5995

10. HMR_4360, EC 1.2.1.49
   H2O + methylglyoxal + NADP+ => 2 H+ + NADPH + pyruvate  (cytosol)
   Genes: PTGR3
   Evidence: PMID 20958, 4383524, 4391087, 6014, 7107625, 7107626, 7144586, 7763257, 7993370

11. HMR_4388, EC 1.1.1.27
   H+ + NADH + pyruvate <=> L-lactate + NAD+  (cytosol)
   Genes: LDHB or LDHA or UEVLD or LDHC
   Evidence: PMID 12042361, 17045662, 7449128, 9927705

12. HMR_4363, EC 4.2.1.11
   2-phospho-D-glycerate <=> H2O + PEP  (cytosol)
   Genes: ENO1 or ENO3 or ENO2
   Evidence: PMID 3536714, 7357031

13. HMR_4358, EC 2.7.1.40
   ADP + H+ + PEP => ATP + pyruvate  (cytosol)
   Genes: PKM or TMEM54 or HCN3
   Evidence: PMID 1009117, 7154942

14. HMR_4365, EC 5.4.2.11
   2-phospho-D-glycerate <=> 3-phospho-D-glycerate  (cytosol)
   Genes: PGAM1 or BPGM
   Evidence: PMID 2840859, 6322090, 9688259

15. HMR_4368, EC 2.7.2.3
   1,3-bisphospho-D-glycerate + ADP <=> 3-phospho-D-glycerate + ATP  (cytosol)
   Genes: PGK1 or MIA3
   Evidence: PMID 367367, 4203909

16. HMR_4370, EC 3.6.1.7
   1,3-bisphospho-D-glycerate + H2O => 3-phospho-D-glycerate + H+ + Pi  (cytosol)
   Genes: ACYP1 or ACYP2

17. HMR_4371, EC 5.4.2.1, 5.4.2.4
   1,3-bisphospho-D-glycerate => 2,3-bisphospho-D-glycerate + H+  (cytosol)
   Genes: PGAM1 or BPGM

18. HMR_4372, EC 3.1.3.13
   2,3-bisphospho-D-glycerate + H2O => 3-phospho-D-glycerate + Pi  (cytosol)
   Genes: BPGM

19. HMR_4373, EC 1.2.1.12
   1,3-bisphospho-D-glycerate + H+ + NADH <=> GAP + NAD+ + Pi  (cytosol)
   Genes: GAPDH
   Evidence: PMID 12027953, 14993695, 3370218, 7144574

20. HMR_4375, EC 4.1.2.13
   DHAP + GAP <=> fructose-1,6-bisphosphate  (cytosol)
   Genes: ALDOC or ALDOA or LOC112694756
   Evidence: PMID 10641038, 10797566, 12417303, 12676688, 1392515, 2752067

21. HMR_4377, EC 3.1.3.11
   fructose-1,6-bisphosphate + H2O => fructose-6-phosphate + Pi  (cytosol)
   Genes: FBP1
   Evidence: PMID 15295071, 214743, 3032541

22. HMR_4379, EC 2.7.1.11
   ATP + fructose-6-phosphate => ADP + fructose-1,6-bisphosphate + H+  (cytosol)
   Genes: PFKP or PFKL or PFKM
   Evidence: PMID 12049998, 5667967

23. HMR_4301, EC 2.7.1.11
   fructose-6-phosphate + UTP => fructose-1,6-bisphosphate + H+ + UDP  (cytosol)
   Genes: PFKP or PFKL or PFKM or CFAP410
   Evidence: PMID 11945275, 4276999

24. HMR_4381, EC 5.3.1.9
   fructose-6-phosphate <=> glucose-6-phosphate  (cytosol)
   Genes: GPI
   Evidence: PMID 2272676, 2843500

25. HMR_4396, EC 5.4.2.2, 5.4.2.5, 5.4.2.6, 5.2.2.2
   glucose-1-phosphate <=> glucose-6-phosphate  (cytosol)
   Genes: PGM1 or PGM2
   Evidence: PMID 600270

26. Alpha-D-Glucose 6-Phosphate Ketol-Isomerase, EC 5.3.1.9
   beta-D-glucose-6-phosphate <=> glucose-6-phosphate  (cytosol)
   Genes: GPI

27. Beta-D-Glucose 6-Phosphate Ketol-Isomerase, EC 5.3.1.9
   beta-D-glucose-6-phosphate <=> fructose-6-phosphate  (cytosol)
   Genes: GPI

28. HMR_4391, EC 5.3.1.1
   DHAP <=> GAP  (cytosol)
   Genes: TPI1
   Evidence: PMID 1168838, 15262334, 15522269, 1959537, 2339591

29. HMR_4521, EC 3.1.3.9
   glucose-6-phosphate + H2O => glucose + Pi  (endoplasmic reticulum)
   Genes: G6PC3
   Evidence: PMID 12101013, 12485600, 1662952, 6291517, 6321405, 6935637

30. HMR_6410, EC 1.2.4.1
   H+ + lipoamide + pyruvate => CO2 + S-acetyldihydrolipoamide  (mitochondria)
   Genes: PDHA1 and PDHB
   Evidence: PMID 18032470, 2323578, 2748588

31. HMR_6412, EC 2.3.1.12
   CoA + S-acetyldihydrolipoamide => acetyl-CoA + dihydrolipoamide  (mitochondria)
   Genes: DLD and PDHA1 and DLAT and PDHB
   Evidence: PMID 12108679, 14741190

32. HMR_7745, EC 5.1.3.3
   beta-D-glucose <=> glucose  (cytosol)
   Genes: GALM

33. HMR_4394, EC 2.7.1.1, 2.7.1.2, 2.7.1.147
   ATP + glucose => ADP + glucose-6-phosphate + H+  (cytosol)
   Genes: HKDC1 or HK1 or ADPGK or HK2
   Evidence: PMID 16906315, 7061426, 7150652, 8717435

34. HMR_7746, EC 2.7.1.1, 2.7.1.2
   ATP + beta-D-glucose => ADP + beta-D-glucose-6-phosphate + H+  (cytosol)
   Genes: HKDC1 or HK1 or HK2

35. HMR_7747, EC 2.7.1.147
   ADP + beta-D-glucose => AMP + beta-D-glucose-6-phosphate + H+  (cytosol)
   Genes: ADPGK

36. HMR_8360, EC 1.11.1.6
   ethanol + H2O2 => acetaldehyde + 2 H2O  (peroxisome)
   Genes: CAT

37. Glycerol-3-Phosphate Dehydrogenase (FAD), Mitochondrial, EC 1.1.99.5
   FAD [mitochondria] + sn-glycerol-3-phosphate [cytosol] => DHAP [cytosol] + FADH2 [mitochondria]
   Genes: GPD2
   Evidence: PMID 11385633, 8549872

38. HMR_4355, EC 4.1.2.13
   DHAP + erythrose-4-phosphate => sedoheptulose-1,7-bisphosphate  (cytosol)
   Genes: ALDOC or ALDOA or LOC112694756
   Evidence: PMID 10214945, 2198022, 4052378, 4084320, 6952783

Genes: PTGR3, ADH5, AKR1A1, ACSS2, ACSS3, ACSS1, LDHB, LDHA, UEVLD, LDHC, ALDH3B1, ALDH3A1, ALDH1A3, ALDH3A2, ALDH2, ALDH1B1, ALDH9A1, ALDH7A1, PFKP, PFKL, PFKM, CFAP410, ALDOC, ALDOA, LOC112694756, PKM, TMEM54, HCN3, ENO1, ENO3, ENO2, PGAM1, BPGM, PGK1, MIA3, ACYP1, ACYP2, GAPDH, FBP1, GPI, TPI1, HKDC1, HK1, ADPGK, HK2, PGM1, PGM2, G6PC3, PDHA1, PDHB, DLD, DLAT, GALM, CAT, GPD2

Subsystem: Glycolysis / Gluconeogenesis